Growth in Saccharomyces cerevisiae S288C
Subsystem of Model Exported from COBRA Toolbox (hongzhonglu/yeast_GEM_multi_omics_analysis), a genome-scale metabolic model of Saccharomyces cerevisiae S288C. It holds 9 reactions.

1. lipid pseudoreaction - merge (r_2108)
   lipid backbone + lipid chain → lipid  (cytoplasm)
   Note: pseudo-reaction part of the SLIMEr formalism (PR #112); units in mg/gDWh

2. biomass pseudoreaction (r_4041)
   55.3 ATP + 55.3 H2O + lipid + protein + carbohydrate + RNA + DNA + cofactor + ion → 55.3 ADP + biomass + 55.3 H+ + 55.3 phosphate  (cytoplasm)

3. non-growth associated maintenance reaction (r_4046)
   ATP + H2O → ADP + H+ + phosphate  (cytoplasm)

4. protein pseudoreaction (r_4047)
   0.527012 Ala-tRNA(Ala) + 0.184592 Arg-tRNA(Arg) + 0.11682 Asn-tRNA(Asn) + 0.341731 Asp-tRNA(Asp) + 0.00758126 Cys-tRNA(Cys) + 0.12107 Gln-tRNA(Gln) + 0.34667 Glu-tRNA(Glu) + 0.333575 Gly-tRNA(Gly) + 0.0761572 His-tRNA(His) + 0.22135 Ile-tRNA(Ile) + 0.340467 Leu-tRNA(Leu) + 0.328751 Lys-tRNA(Lys) + 0.0582379 Met-tRNA(Met) + 0.153808 Phe-tRNA(Phe) + 0.189187 Pro-tRNA(Pro) + 0.212964 Ser-tRNA(Ser) + 0.219857 Thr-tRNA(Thr) + 0.0326224 Trp-tRNA(Trp) + 0.117165 Tyr-tRNA(Tyr) + 0.30394 Val-tRNA(Val) → 0.527012 tRNA(Ala) + 0.184592 tRNA(Arg) + 0.11682 tRNA(Asn) + 0.341731 tRNA(Asp) + 0.00758126 tRNA(Cys) + 0.12107 tRNA(Gln) + 0.34667 tRNA(Glu) + 0.333575 tRNA(Gly) + 0.0761572 tRNA(His) + 0.22135 tRNA(Ile) + 0.340467 tRNA(Leu) + 0.328751 tRNA(Lys) + 0.0582379 tRNA(Met) + 0.153808 tRNA(Phe) + 0.189187 tRNA(Pro) + 0.212964 tRNA(Ser) + 0.219857 tRNA(Thr) + 0.0326224 tRNA(Trp) + 0.117165 tRNA(Tyr) + 0.30394 tRNA(Val) + protein  (cytoplasm)

5. carbohydrate pseudoreaction (r_4048)
   0.748515 (1->3)-beta-D-glucan + 0.250092 (1->6)-beta-D-glucan + 0.361415 glycogen + 0.71094 mannan + 0.138276 trehalose → carbohydrate  (cytoplasm)

6. RNA pseudoreaction (r_4049)
   0.0445348 AMP + 0.0432762 CMP + 0.0445348 GMP + 0.0579921 UMP → RNA  (cytoplasm)

7. DNA pseudoreaction (r_4050)
   0.0036 dAMP + 0.0024 dCMP + 0.0024 dGMP + 0.0036 dTMP → DNA  (cytoplasm)

8. cofactor pseudoreaction (r_4598)
   0.00019 CoA + 1e-05 FAD + 0.00265 NAD + 0.00015 NADH + 0.00057 NADP(+) + 0.0027 NADPH + 0.00099 riboflavin + 1.2e-06 TDP + 6.34e-05 THF + 1e-06 heme a → cofactor  (cytoplasm)
   Note: added for BiomassUpdate (PR #174)

9. ion pseudoreaction (r_4599)
   3.04e-05 iron(2+) + 0.00363 potassium + 0.00397 sodium + 0.02 sulphate + 0.00129 chloride + 0.00273 Mn(2+) + 0.000748 Zn(2+) + 0.000217 Ca(2+) + 0.00124254 Mg(2+) + 0.000659 Cu2(+) → ion  (cytoplasm)
   Note: added for BiomassUpdate (PR #174)